A KEGG organism pathway
Organism: Gallus gallus (chicken) (Eukaryotes > Animals > Birds > Galliformes) (part 12 of 14)
Projected from a reference pathway through KEGG orthologs, so not all of it need apply to this organism.

Further reactions:
* Glutathione <=> Cys-Gly. Glutathione + H2O <=> Cys-Gly + L-Glutamate (R00494, EC 3.4.19.13). Catalysed by gamma-glutamyltranspeptidase / glutathione hydrolase: GGT7 (419121); gamma-glutamyltranspeptidase / glutathione hydrolase / leukotriene-C4 hydrolase: GGT5 (416943), GGT2 (416945).
* Cys-Gly <=> Glycine + L-Cysteine. Cys-Gly + H2O <=> L-Cysteine + Glycine (R00899, EC 3.4.11.1, 3.4.11.2). Catalysed by aminopeptidase N: ANPEP (395667); cytosol aminopeptidase: LAP3 (425306).
* Glutathione <=> (5-L-Glutamyl)-L-amino acid. Glutathione + L-Amino acid <=> Cys-Gly + (5-L-Glutamyl)-L-amino acid (R01262, EC 2.3.2.2). Catalysed by gamma-glutamyltranspeptidase / glutathione hydrolase: GGT7; gamma-glutamyltranspeptidase / glutathione hydrolase / leukotriene-C4 hydrolase: GGT5, GGT2.
* (5-L-Glutamyl)-L-amino acid <=> 5-Oxoproline. (5-L-Glutamyl)-L-amino acid <=> 5-Oxoproline + L-Amino acid (R03749, EC 4.3.2.9). Catalysed by gamma-glutamylcyclotransferase: GGCT.
* Glutathione <=> R-S-Glutathione. RX + Glutathione <=> Halide + R-S-Glutathione (R03522, EC 2.5.1.18). Catalysed by glutathione S-transferase: GSTAL2 (100859645), GST2L (107050492), GSTAL1 (395611), GSTA4 (395612), GSTM2 (395976), GSTT1 (396322), GSTAL3 (396380), GSTA2 (414895), GSTA3 (414896), MGST1 (418178), GSTO2 (423881), MGST3 (424404), GSTT1L (769847), MGST2 (770916); prostaglandin-H2 D-isomerase / glutathione transferase: HPGDS (395863); glutathione S-transferase kappa 1: GSTK1 (418302); glutathione transferase: LANCL1 (424006).
* R-S-Glutathione <=> R-S-Cysteinylglycine. R-S-Glutathione + H2O <=> R-S-Cysteinylglycine + L-Glutamate (R03916, EC 2.3.2.2). Catalysed by gamma-glutamyltranspeptidase / glutathione hydrolase: GGT7; gamma-glutamyltranspeptidase / glutathione hydrolase / leukotriene-C4 hydrolase: GGT5, GGT2.
* R-S-Cysteinylglycine <=> S-Substituted L-cysteine. R-S-Cysteinylglycine + H2O <=> S-Substituted L-cysteine + Glycine (R04951, EC 3.4.11.1, 3.4.11.2). Catalysed by aminopeptidase N: ANPEP; cytosol aminopeptidase: LAP3.
* S-Substituted L-cysteine <=> S-Substituted N-acetyl-L-cysteine. Acetyl-CoA + S-Substituted L-cysteine <=> CoA + S-Substituted N-acetyl-L-cysteine (R04950, EC 2.3.1.80). Catalysed by N-acetyltransferase 8: 107056278, NAT8 (429762), NAT8B (776932).
* Glutathione disulfide <=> Glutathione. 2 Glutathione + NADP+ <=> Glutathione disulfide + NADPH + H+ (R00115, EC 1.8.1.7). Catalysed by glutathione reductase (NADPH): GSR (771783).
* Glutathione <=> 5-Oxoproline + Cys-Gly. Glutathione <=> Cys-Gly + 5-Oxoproline (R11861, EC 4.3.2.7). Catalysed by glutathione-specific gamma-glutamylcyclotransferase: CHAC2 (421221), CHAC1 (423209).
* Glutathione disulfide <=> Glutathione. Hydrogen peroxide + 2 Glutathione <=> Glutathione disulfide + 2 H2O (R00274, EC 1.11.1.9). Catalysed by glutathione peroxidase: GPX1 (100857115), GPX2 (100857454), GPX7 (424643), GPX8 (426170), GPX3 (427638).
* Glutathione disulfide <=> Glutathione. Insulin + 2 Glutathione <=> Reduced insulin + Glutathione disulfide (R02824, EC 1.8.4.2). Catalysed by protein-disulfide reductase (glutathione): TXNDC12 (772208).
* Glutathione disulfide <=> Glutathione. Lipid hydroperoxide + 2 Glutathione <=> Lipid + Glutathione disulfide + 2 H2O (R03167, EC 1.11.1.12). Catalysed by phospholipid-hydroperoxide glutathione peroxidase: GPX4 (374056).
* Glutathione disulfide <=> Glutathione. Protein dithiol + Glutathione disulfide <=> Protein disulfide + 2 Glutathione (R03915, EC 1.8.4.2). Catalysed by protein-disulfide reductase (glutathione): TXNDC12.
* Glutathione disulfide <=> Glutathione. 2 Glutathione + ROOH <=> Glutathione disulfide + H2O + ROH (R12578, EC 1.11.1.27). Catalysed by peroxiredoxin 6: PRDX6.
* Lc4Cer <=> 3'-isoLM1. CMP-N-acetylneuraminate + Lc4Cer <=> CMP + 3'-isoLM1 (R06153, EC 2.4.3.6). Catalysed by N-acetyllactosaminide alpha-2,3-sialyltransferase (sialyltransferase 6): ST3GAL3 (424572); beta-galactoside alpha-2,3-sialyltransferase (sialyltransferase 4C): ST3GAL4 (419718).
* 3'-isoLM1 <=> Fuc-3'-isoLM1. GDP-L-fucose + 3'-isoLM1 <=> GDP + Fuc-3'-isoLM1 (R06165, EC 2.4.1.65). Catalysed by galactoside 3(4)-fucosyltransferase 3: FUT6 (428341).
* IV2Fuc-Lc4Cer <=> IV2Fuc,III4Fuc-Lc4Cer. GDP-L-fucose + IV2Fuc-Lc4Cer <=> GDP + IV2Fuc,III4Fuc-Lc4Cer (R06163, EC 2.4.1.65). Catalysed by galactoside 3(4)-fucosyltransferase 3: FUT6.
* Type IB glycolipid <=> BLeb glycolipid. GDP-L-fucose + Type IB glycolipid <=> GDP + BLeb glycolipid (R06164, EC 2.4.1.65). Catalysed by galactoside 3(4)-fucosyltransferase 3: FUT6.
* Paragloboside <=> nLc5Cer. UDP-N-acetyl-D-glucosamine + Paragloboside <=> UDP + nLc5Cer (R05975, EC 2.4.1.149). Catalysed by N-acetyllactosaminide beta-1,3-N-acetylglucosaminyltransferase: B3GNT2 (421286); beta-1,3-N-acetylglucosaminyltransferase 3: B3GNT3 (112530425); beta-1,3-N-acetylglucosaminyltransferase 4: B3GNT4 (100858043).
* nLc5Cer <=> nLc6Cer. UDP-D-galactose + nLc5Cer <=> UDP + nLc6Cer (R06033, EC 2.4.1.-). Catalysed by beta-1,4-galactosyltransferase 1: B4GALT1; beta-1,4-galactosyltransferase 3: B4GALT3, B4GALTL; beta-1,4-galactosyltransferase 4: B4GALT4.
* nLc6Cer <=> (Gal)3 (Glc)1 (GlcNAc)3 (Cer)1. UDP-N-acetyl-D-glucosamine + nLc6Cer <=> UDP + G00077 (R06189, EC 2.4.1.150). Catalysed by N-acetyllactosaminide beta-1,6-N-acetylglucosaminyltransferase: GCNT2 (428479).
* Type II B antigen <=> III3,IV2Fuca,IV3Gala-nLc4-Cer. Type II B antigen + GDP-L-fucose <=> III3,IV2Fuca,IV3Gala-nLc4-Cer + GDP (R13174, EC 2.4.1.65). Catalysed by galactoside 3(4)-fucosyltransferase 3: FUT6.
* IV2Fuc-nLc4Cer <=> III3,IV2Fuc-nLc4Cer. GDP-L-fucose + IV2Fuc-nLc4Cer <=> GDP + III3,IV2Fuc-nLc4Cer (R06095, EC 2.4.1.152, 2.4.1.65, 2.4.1.-). Catalysed by galactoside 3(4)-fucosyltransferase 3: FUT6; 4-galactosyl-N-acetylglucosaminide 3-alpha-L-fucosyltransferase: FUT9 (771133); galactoside alpha-1,3-fucosyltransferase 4: FUT4 (428092).
* Paragloboside <=> III3Fuc-nLc4Cer. GDP-L-fucose + Paragloboside <=> GDP + III3Fuc-nLc4Cer (R06025, EC 2.4.1.152, 2.4.1.65, 2.4.1.-). Catalysed by galactoside 3(4)-fucosyltransferase 3: FUT6; 4-galactosyl-N-acetylglucosaminide 3-alpha-L-fucosyltransferase: FUT9; galactoside alpha-1,3-fucosyltransferase 4: FUT4.
* Paragloboside <=> IV4Gala-nLc4-Cer. UDP-D-galactose + Paragloboside <=> UDP + IV4Gala-nLc4-Cer (R11375, EC 2.4.1.228). Catalysed by lactosylceramide 4-alpha-galactosyltransferase: A4GALT.
* Paragloboside <=> PX2. UDP-N-acetyl-D-galactosamine + Paragloboside <=> UDP + PX2 (R11378, EC 2.4.1.79). Catalysed by galactosylgalactosylglucosylceramide beta-D-acetylgalactosaminyltransferase: B3GALNT1.
* Dolichyl diphosphate <=> Dolichyl phosphate. Dolichyl diphosphate + H2O <=> Dolichyl phosphate + Orthophosphate (R01004, EC 3.6.1.43). Catalysed by dolichyldiphosphatase: DOLPP1 (417196).
* Peptide <=> L-Proline. Peptide + H2O <=> L-Proline + Peptide (R00135, EC 3.4.11.5). Catalysed by cytosol aminopeptidase: LAP3.
* Pyridoxal <=> Pyridoxal phosphate. Pyridoxal phosphate + H2O <=> Pyridoxal + Orthophosphate (R00173, EC 3.1.3.74). Catalysed by pyridoxal phosphatase: PDXP; pyridoxal phosphate phosphatase PHOSPHO2: PHOSPHO2.
* P1,P3-Bis(5'-adenosyl) triphosphate <=> ADP. P1,P3-Bis(5'-adenosyl) triphosphate + H2O <=> ADP + AMP (R00187, EC 3.6.1.29). Catalysed by bis(5'-adenosyl)-triphosphatase: FHIT (416071); ectonucleotide pyrophosphatase/phosphodiesterase family member 4: ENPP4 (422055).
* 4-Hydroxy-2-oxoglutarate <=> Glyoxylate. 4-Hydroxy-2-oxoglutarate <=> Pyruvate + Glyoxylate (R00470, EC 4.1.3.16). Catalysed by 4-hydroxy-2-oxoglutarate aldolase: HOGA1.
* L-Asparagine <=> L-Aspartate. L-Asparagine + H2O <=> L-Aspartate + Ammonia (R00485, EC 3.5.1.1). Catalysed by L-asparaginase / beta-aspartyl-peptidase: ASRGL1 (421868).
* L-Asparagine <=> L-Aspartate. ATP + L-Aspartate + L-Glutamine + H2O <=> AMP + Diphosphate + L-Asparagine + L-Glutamate (R00578, EC 6.3.5.4). Catalysed by asparagine synthase (glutamine-hydrolysing): ASNS (420574).
* ITP <=> IDP. ITP + H2O <=> IDP + Orthophosphate (R00719, EC 3.6.1.5). Catalysed by apyrase: ENTPD8, ENTPD8L1, ENTPD1, ENTPD8L2, ENTPD3.
* IDP <=> IMP. IDP + H2O <=> IMP + Orthophosphate (R00961, EC 3.6.1.5, 3.6.1.6). Catalysed by apyrase: ENTPD8, ENTPD8L1, ENTPD1, ENTPD8L2, ENTPD3; ectonucleoside triphosphate diphosphohydrolase 5/6: ENTPD6, ENTPD5; soluble calcium-activated nucleotidase 1: CANT1; ectonucleoside triphosphate diphosphohydrolase 4: ENTPD4.
* ITP <=> IMP. ITP + H2O <=> IMP + Diphosphate (R00720, EC 3.6.1.66). Catalysed by XTP/dITP diphosphohydrolase: ITPA.
* ITP <=> IDP. ATP + IDP <=> ADP + ITP (R00722, EC 2.7.4.6). Catalysed by nucleoside-diphosphate kinase: NME7, 112530034, NME4, NME2, NME3, NME1, NME6; adenylate/nucleoside-diphosphate kinase: AK9.
* Ethanol <=> Acetaldehyde. Ethanol + NADP+ <=> Acetaldehyde + NADPH + H+ (R00746, EC 1.1.1.2). Catalysed by alcohol dehydrogenase (NADP+): AKR1A1.
* Ethanol <=> Acetaldehyde. Ethanol + NAD+ <=> Acetaldehyde + NADH + H+ (R00754, EC 1.1.1.1). Catalysed by S-(hydroxymethyl)glutathione dehydrogenase / alcohol dehydrogenase: ADH4; alcohol dehydrogenase 1/7: ADH1L, 112529921, ADH6, ADH1C.
* D-Sorbitol <=> D-Fructose. D-Sorbitol + NAD+ <=> D-Fructose + NADH + H+ (R00875, EC 1.1.1.14). Catalysed by L-iditol 2-dehydrogenase: SORD.
* beta-Alanyl-L-arginine <=> beta-Alanine. ATP + L-Arginine + beta-Alanine <=> ADP + Orthophosphate + beta-Alanyl-L-arginine (R00912, EC 6.3.2.11). Catalysed by carnosine synthase: CARNS1.
* P1,P4-Bis(5'-uridyl) tetraphosphate <=> UTP. P1,P4-Bis(5'-uridyl) tetraphosphate + H2O <=> UTP + UMP (R00969, EC 3.6.1.17). Catalysed by bis(5'-nucleosidyl)-tetraphosphatase: NUDT2.
* Dolichyl phosphate D-mannose <=> GDP-mannose + Dolichyl phosphate. GDP-mannose + Dolichyl phosphate <=> GDP + Dolichyl phosphate D-mannose (R01009, EC 2.4.1.83). Catalysed by dolichol-phosphate mannosyltransferase: DPM1 (419349); dolichol phosphate-mannose biosynthesis regulatory protein: DPM2.
* D-Ribose <=> D-Ribose 5-phosphate. ATP + D-Ribose <=> ADP + D-Ribose 5-phosphate (R01051, EC 2.7.1.15). Catalysed by ribokinase: RBKS (421418).
* ADP-ribose <=> D-Ribose 5-phosphate. ADP-ribose + H2O <=> AMP + D-Ribose 5-phosphate (R01054, EC 3.6.1.13, 3.6.1.53). Catalysed by manganese-dependent ADP-ribose/CDP-alcohol diphosphatase: ADPRM (768578); ADP-ribose diphosphatase / 8-oxo-dGDP phosphatase / ADP-D-ribose pyrophosphorylase: NUDT5 (426368); ADP-ribose diphosphatase: NUDT9 (422587).
* Histamine <=> L-Histidine. L-Histidine <=> Histamine + CO2 (R01167, EC 4.1.1.22). Catalysed by histidine decarboxylase: HDC (415454).
* P1,P4-Bis(5'-guanosyl) tetraphosphate <=> GTP. P1,P4-Bis(5'-guanosyl) tetraphosphate + H2O <=> GTP + GMP (R01232, EC 3.6.1.17). Catalysed by bis(5'-nucleosidyl)-tetraphosphatase: NUDT2.
* 2-Oxosuccinamate <=> Oxaloacetate. 2-Oxosuccinamate + H2O <=> Oxaloacetate + Ammonia (R00348, EC 3.5.1.3). Catalysed by omega-amidase: NIT2.
* Acyl-[acyl-carrier protein] <=> trans-2,3-Dehydroacyl-[acyl-carrier protein]. Acyl-[acyl-carrier protein] + NADP+ <=> trans-2,3-Dehydroacyl-[acyl-carrier protein] + NADPH + H+ (R01404, EC 1.3.1.-). Catalysed by fatty acid synthase, animal type: FASN; mitochondrial enoyl-[acyl-carrier protein] reductase / trans-2-enoyl-CoA reductase: MECR.
* D-Xylose <=> D-Xylonolactone. D-Xylose + NADP+ <=> D-Xylonolactone + NADPH + H+ (R01430, EC 1.1.1.179). Catalysed by dihydrodiol dehydrogenase / D-xylose 1-dehydrogenase (NADP): DHDH (777348).
* D-Xylose <=> Xylitol. Xylitol + NADP+ <=> D-Xylose + NADPH + H+ (R01431, EC 1.1.1.21). Catalysed by aldehyde reductase: AKR1B10, AKR1B1, AKR1B10L3, AKR1E2, AKR1B1L, AKR1B10L4.
* Cob(I)alamin <=> Cobamide coenzyme. ATP + Cob(I)alamin <=> Triphosphate + Cobamide coenzyme (R01492, EC 2.5.1.17). Catalysed by cob(I)alamin adenosyltransferase: MMAB.
* Deoxycytidine <=> dCMP. dCMP + H2O <=> Deoxycytidine + Orthophosphate (R01664, EC 3.1.3.5, 3.1.3.89). Catalysed by 5'-nucleotidase: NT5DC4, NT5M, NT5C1A, NT5C1B, NT5C2, C5NT1AL; 5'-deoxynucleotidase: HDDC2; 5'-nucleotidase: NT5E.
* Deoxycytidine <=> dCMP. ATP + Deoxycytidine <=> ADP + dCMP (R01666, EC 2.7.1.74). Catalysed by deoxycitidine/deoxyadenosine/deoxyguanosine kinase: DCK, DCK2.
* Butanoic acid <=> Butanoyl-CoA. ATP + Butanoic acid + CoA <=> AMP + Diphosphate + Butanoyl-CoA (R01176, EC 6.2.1.2). Catalysed by medium-chain acyl-CoA synthetase: ACSM4 (426991), ACSM5 (426992), ACSM3 (426999).
* Pyridoxal <=> 4-Pyridoxate. Pyridoxal + Oxygen + H2O <=> 4-Pyridoxate + Hydrogen peroxide (R01709, EC 1.2.3.1). Catalysed by aldehyde oxidase: AOX1, AOX2.
* Pyridoxal <=> Pyridoxamine. Pyridoxamine + H2O + Oxygen <=> Pyridoxal + Ammonia + Hydrogen peroxide (R01710, EC 1.4.3.5). Catalysed by pyridoxamine 5'-phosphate oxidase: PNPO.
* Pyridoxal <=> Pyridoxine. Pyridoxine + Oxygen <=> Pyridoxal + Hydrogen peroxide (R01711, EC 1.4.3.5). Catalysed by pyridoxamine 5'-phosphate oxidase: PNPO.
* (R)-S-Lactoylglutathione <=> (R)-Lactate. (R)-S-Lactoylglutathione + H2O <=> Glutathione + (R)-Lactate (R01736, EC 3.1.2.6). Catalysed by hydroxyacylglutathione hydrolase: HAGH (416537).
* D-Sorbitol <=> alpha-D-Glucose. D-Sorbitol + NADP+ <=> alpha-D-Glucose + NADPH + H+ (R01787, EC 1.1.1.21). Catalysed by aldehyde reductase: AKR1B10, AKR1B1, AKR1B10L3, AKR1E2, AKR1B1L, AKR1B10L4.
* Sedoheptulose <=> Sedoheptulose 7-phosphate. ATP + Sedoheptulose <=> ADP + Sedoheptulose 7-phosphate (R01844, EC 2.7.1.14). Catalysed by sedoheptulokinase: SHPK (417607).
* D-Glucosamine <=> D-Glucosamine 6-phosphate. ATP + D-Glucosamine <=> ADP + D-Glucosamine 6-phosphate (R01961, EC 2.7.1.1). Catalysed by hexokinase: HK1, HK2, HKDC1, HK3.
* Histamine <=> Imidazole-4-acetaldehyde. Histamine + Oxygen + H2O <=> Imidazole-4-acetaldehyde + Ammonia + Hydrogen peroxide (R02150, EC 1.4.3.22). Catalysed by diamine oxidase: AOC1.
* Imidazole-4-acetaldehyde <=> Imidazole-4-acetate. Imidazole-4-acetaldehyde + NAD+ + H2O <=> Imidazole-4-acetate + NADH + H+ (R04065, EC 1.2.1.3). Catalysed by aldehyde dehydrogenase (NAD+): ALDH3A2; aldehyde dehydrogenase family 9 member A1: ALDH9A1; aldehyde dehydrogenase family 7 member A1: ALDH7A1.
* Histamine <=> N-Methylhistamine. S-Adenosyl-L-methionine + Histamine <=> S-Adenosyl-L-homocysteine + N-Methylhistamine (R02155, EC 2.1.1.8). Catalysed by histamine N-methyltransferase: HNMT (424298).
* N-Methylhistamine <=> Methylimidazole acetaldehyde. N-Methylhistamine + H2O + Oxygen <=> Methylimidazole acetaldehyde + Ammonia + Hydrogen peroxide (R04674, EC 1.4.3.22, 1.4.3.4). Catalysed by monoamine oxidase: MAOB, MAOA; diamine oxidase: AOC1.
* Methylimidazole acetaldehyde <=> Methylimidazoleacetic acid. Methylimidazole acetaldehyde + NAD+ + H2O <=> Methylimidazoleacetic acid + NADH + H+ (R04996, EC 1.2.1.5). Catalysed by aldehyde dehydrogenase (NAD(P)+): ALDH3B1, ALDH3B2.
* 5alpha-Pregnane-3,20-dione <=> Progesterone. 5alpha-Pregnane-3,20-dione + NADP+ <=> Progesterone + NADPH + H+ (R02208, EC 1.3.1.22). Catalysed by 3-oxo-5-alpha-steroid 4-dehydrogenase 1: SRD5A1; 3-oxo-5-alpha-steroid 4-dehydrogenase 2: SRD5A2; 3-oxo-5-alpha-steroid 4-dehydrogenase 3 / polyprenol reductase: SRD5A3.
* Prostaglandin H2 <=> Prostaglandin G2. Prostaglandin H2 + Acceptor + H2O <=> Prostaglandin G2 + Reduced acceptor (R00073, EC 1.14.99.1). Catalysed by prostaglandin-endoperoxide synthase 1: PTGS1 (427752); prostaglandin-endoperoxide synthase 2: PTGS2 (396451).
* Prostaglandin G2 <=> Arachidonate. Arachidonate + 2 Oxygen <=> Prostaglandin G2 (R01590, EC 1.14.99.1). Catalysed by prostaglandin-endoperoxide synthase 1: PTGS1; prostaglandin-endoperoxide synthase 2: PTGS2.
* Arachidonate <=> Phosphatidylcholine. Phosphatidylcholine + H2O <=> 1-Acyl-sn-glycero-3-phosphocholine + Arachidonate (R01317, EC 3.1.1.4). Catalysed by secretory phospholipase A2: PROCA1, PLA2G3, 121107403, PLA2G10, PLA2G1B, PLA2G10L, PLA2G12B, PLA2G2E, PLA2G2A, PLA2G1BL, PLA2G5, PLA2G12A; phospholipase B1, membrane-associated: PLB1; cytosolic phospholipase A2: PLA2G4B, PLA2G4A, PLA2G4EL7, PLA2G4EL6, PLA2G4EL1, PLA2G4EL3, PLA2G4F, PLA2G4EL5, PLA2G4EL4, PLA2G4EL2; calcium-independent phospholipase A2: PLA2G6.
* 12(S)-HPETE <=> Hepoxilin A3 (R07039, EC 5.4.4.7). Catalysed by hydroperoxy icosatetraenoate dehydratase/isomerase: ALOX15B (425997).
* 12(S)-HPETE <=> Hepoxilin B3 (R07040, EC 5.4.4.7). Catalysed by hydroperoxy icosatetraenoate dehydratase/isomerase: ALOX15B.
* Arachidonate <=> 14,15-EET. Arachidonate + Oxygen + NADPH + H+ <=> 14,15-EET + NADP+ + H2O (R07048, EC 1.14.14.1). Catalysed by cytochrome P450 family 2 subfamily C: CYP2C18L, CYP2C18; cytochrome P450 family 2 subfamily J: CYP2J21 (101750603), 121106452, CYP2J23 (424676), CYP2J22 (424677), CYP2J19 (424729).
* 14,15-EET <=> 14,15-DHET. 14,15-EET + H2O <=> 14,15-DHET (R07108, EC 3.3.2.10). Catalysed by soluble epoxide hydrolase / lipid-phosphate phosphatase: EPHX2.
* Arachidonate <=> 11,12-EET. Arachidonate + Oxygen + NADPH + H+ <=> 11,12-EET + NADP+ + H2O (R07050, EC 1.14.14.1). Catalysed by cytochrome P450 family 2 subfamily C: CYP2C18L, CYP2C18; cytochrome P450 family 2 subfamily J: CYP2J21, 121106452, CYP2J23, CYP2J22, CYP2J19.
* 11,12-EET <=> 11,12-DHET. 11,12-EET + H2O <=> 11,12-DHET (R07109, EC 3.3.2.10). Catalysed by soluble epoxide hydrolase / lipid-phosphate phosphatase: EPHX2.
* Arachidonate <=> 8,9-EET. Arachidonate + Oxygen + NADPH + H+ <=> 8,9-EET + NADP+ + H2O (R07051, EC 1.14.14.1). Catalysed by cytochrome P450 family 2 subfamily C: CYP2C18L, CYP2C18; cytochrome P450 family 2 subfamily J: CYP2J21, 121106452, CYP2J23, CYP2J22, CYP2J19.
* 8,9-EET <=> 8,9-DHET. 8,9-EET + H2O <=> 8,9-DHET (R07110, EC 3.3.2.10). Catalysed by soluble epoxide hydrolase / lipid-phosphate phosphatase: EPHX2.
* Arachidonate <=> 5,6-EET. Arachidonate + Oxygen + NADPH + H+ <=> 5,6-EET + NADP+ + H2O (R07052, EC 1.14.14.1). Catalysed by cytochrome P450 family 2 subfamily C: CYP2C18L, CYP2C18; cytochrome P450 family 2 subfamily J: CYP2J21, 121106452, CYP2J23, CYP2J22, CYP2J19.
* 5,6-EET <=> 5,6-DHET. 5,6-EET + H2O <=> 5,6-DHET (R07111, EC 3.3.2.10). Catalysed by soluble epoxide hydrolase / lipid-phosphate phosphatase: EPHX2.
* Prostaglandin D2 <=> Prostaglandin H2. Prostaglandin H2 <=> Prostaglandin D2 (R02266, EC 5.3.99.2). Catalysed by prostaglandin-H2 D-isomerase: PTGDS (374110); prostaglandin-H2 D-isomerase / glutathione transferase: HPGDS.
* Thromboxane A2 <=> Prostaglandin H2. Prostaglandin H2 <=> Thromboxane A2 (R02268, EC 5.3.99.5). Catalysed by thromboxane-A synthase: TBXAS1 (418101).
* Nicotinamide-beta-riboside <=> Nicotinamide. Nicotinamide-beta-riboside + Orthophosphate <=> Nicotinamide + alpha-D-Ribose 1-phosphate (R02294, EC 2.4.2.1). Catalysed by purine-nucleoside phosphorylase: PNP.
* Nicotinamide-beta-riboside <=> Nicotinamide D-ribonucleotide. Nicotinamide D-ribonucleotide + H2O <=> Nicotinamide-beta-riboside + Orthophosphate (R02323, EC 3.1.3.5). Catalysed by 5'-nucleotidase: NT5DC4, NT5M, NT5C1A, NT5C1B, NT5C2, C5NT1AL; 5'-nucleotidase: NT5E.
* Nicotinamide D-ribonucleotide <=> NAD+. NAD+ + H2O <=> AMP + Nicotinamide D-ribonucleotide (R00103, EC 3.6.1.22, 3.6.1.9). Catalysed by ectonucleotide pyrophosphatase/phosphodiesterase family member 1/3: ENPP3, ENPP1; NAD+ diphosphatase: NUDT13, NUDT12.
* Nicotinamide D-ribonucleotide <=> NAD+. ATP + Nicotinamide D-ribonucleotide <=> Diphosphate + NAD+ (R00137, EC 2.7.7.1, 2.7.7.18). Catalysed by nicotinamide mononucleotide adenylyltransferase: NMNAT1, NMNAT3, NMNAT2.
* Nicotinamide D-ribonucleotide <=> Nicotinamide. Nicotinamide D-ribonucleotide + Diphosphate <=> Nicotinamide + 5-Phospho-alpha-D-ribose 1-diphosphate (R01271, EC 2.4.2.12). Catalysed by nicotinamide phosphoribosyltransferase: NAMPTP1 (417707).
* Nicotinamide-beta-riboside <=> Nicotinamide D-ribonucleotide. ATP + Nicotinamide-beta-riboside <=> ADP + Nicotinamide D-ribonucleotide (R02324, EC 2.7.1.22). Catalysed by nicotinamide/nicotinate riboside kinase: NMRK2, ITGB1BP3, NMRK1.
* Bilirubin <=> Bilirubin beta-diglucuronide. 2 UDP-glucuronate + Bilirubin <=> 2 UDP + Bilirubin beta-diglucuronide (R02389, EC 2.4.1.17). Catalysed by glucuronosyltransferase: 101749599, 101750052, 121111295, 121111296, UGT2A1, UGT1A1.
* Bilirubin <=> Biliverdin. Bilirubin + NAD+ <=> Biliverdin + NADH + H+ (R02391, EC 1.3.1.24). Catalysed by biliverdin reductase: BLVRA (420776).
* Bilirubin <=> Biliverdin. Bilirubin + NADP+ <=> Biliverdin + NADPH + H+ (R02393, EC 1.3.1.24). Catalysed by biliverdin reductase: BLVRA.
* Cysteamine <=> Hypotaurine. Cysteamine + Oxygen <=> Hypotaurine (R02467, EC 1.13.11.19). Catalysed by cysteamine dioxygenase: ADO (107053634).
* Deoxycytidine <=> Deoxyuridine. Deoxycytidine + H2O <=> Deoxyuridine + Ammonia (R02485, EC 3.5.4.5). Catalysed by cytidine deaminase: CDA.
* Deoxyuridine <=> dUMP. ATP + Deoxyuridine <=> ADP + dUMP (R02099, EC 2.7.1.21). Catalysed by thymidine kinase: TK1, TK2.
* Deoxyuridine <=> dUMP. dUMP + H2O <=> Deoxyuridine + Orthophosphate (R02102, EC 3.1.3.5, 3.1.3.89). Catalysed by 5'-nucleotidase: NT5DC4, NT5M, NT5C1A, NT5C1B, NT5C2, C5NT1AL; 5'-deoxynucleotidase: HDDC2; 5'-nucleotidase: NT5E.
* Deoxyuridine <=> Uracil. Deoxyuridine + Orthophosphate <=> Uracil + 2-Deoxy-D-ribose 1-phosphate (R02484, EC 2.4.2.3, 2.4.2.1). Catalysed by uridine phosphorylase: UPP1, UPP2; purine-nucleoside phosphorylase: PNP.
* (R)-Lactaldehyde <=> Methylglyoxal. (R)-Lactaldehyde + NAD+ <=> Methylglyoxal + NADH + H+ (R02527, EC 1.1.1.79). Catalysed by glyoxylate/hydroxypyruvate reductase: GRHPR.
* (R)-S-Lactoylglutathione <=> Methylglyoxal. (R)-S-Lactoylglutathione <=> Glutathione + Methylglyoxal (R02530, EC 4.4.1.5). Catalysed by lactoylglutathione lyase: GLO1 (421428).
* Prostaglandin F2alpha <=> Prostaglandin E2. Prostaglandin F2alpha + NADP+ <=> Prostaglandin E2 + NADPH + H+ (R02581, EC 1.1.1.184, 1.1.1.189). Catalysed by carbonyl reductase 1: CBR3.
* Prostaglandin E2 <=> Prostaglandin H2. Prostaglandin H2 <=> Prostaglandin E2 (R02265, EC 5.3.99.3). Catalysed by microsomal prostaglandin-E synthase 2: PTGES2 (417214); microsomal prostaglandin-E synthase 1: PTGES (417193); cytosolic prostaglandin-E synthase: PTGES3 (100859133).
* N-Trimethyl-2-aminoethylphosphonate <=> CMP-N-trimethyl-2-aminoethylphosphonate. CTP + N-Trimethyl-2-aminoethylphosphonate <=> Diphosphate + CMP-N-trimethyl-2-aminoethylphosphonate (R02590, EC 2.7.7.15). Catalysed by choline-phosphate cytidylyltransferase: PCYT1B, PCYT1A.
* CMP-N-trimethyl-2-aminoethylphosphonate <=> Diacylglyceryl-N-trimethyl-2-aminoethylphosphonate. CMP-N-trimethyl-2-aminoethylphosphonate + 1,2-Diacyl-sn-glycerol <=> CMP + Diacylglyceryl-N-trimethyl-2-aminoethylphosphonate (R04922, EC 2.7.8.2). Catalysed by diacylglycerol cholinephosphotransferase: CHPT1; choline/ethanolamine phosphotransferase: CEPT1.
* beta-D-Fructose 2,6-bisphosphate <=> beta-D-Fructose 6-phosphate. beta-D-Fructose 2,6-bisphosphate + H2O <=> beta-D-Fructose 6-phosphate + Orthophosphate (R02731, EC 3.1.3.46). Catalysed by 6-phosphofructo-2-kinase / fructose-2,6-biphosphatase 3: PFKFB3 (418247); fructose-2,6-bisphosphatase: TIGAR (419040).
* beta-D-Fructose 6-phosphate <=> alpha-D-Glucose 6-phosphate. alpha-D-Glucose 6-phosphate <=> beta-D-Fructose 6-phosphate (R02740, EC 5.3.1.9). Catalysed by glucose-6-phosphate isomerase: GPI.
* 2-Deoxy-D-ribose 1-phosphate <=> 2-Deoxy-D-ribose 5-phosphate (R02749, EC 5.4.2.7). Catalysed by phosphoglucomutase / phosphopentomutase: PGM2.
* 2-Deoxy-D-ribose 5-phosphate <=> D-Glyceraldehyde 3-phosphate. 2-Deoxy-D-ribose 5-phosphate <=> D-Glyceraldehyde 3-phosphate + Acetaldehyde (R01066, EC 4.1.2.4). Catalysed by deoxyribose-phosphate aldolase: DERA (418176).
* 2-Deoxy-D-ribose 5-phosphate <=> Deoxyribose. 2-Deoxy-D-ribose 5-phosphate + ADP <=> Deoxyribose + ATP (R02750, EC 2.7.1.15). Catalysed by ribokinase: RBKS.
* 3-Oxoacyl-[acyl-carrier protein] <=> (3R)-3-Hydroxyacyl-[acyl-carrier protein]. (3R)-3-Hydroxyacyl-[acyl-carrier protein] + NADP+ <=> 3-Oxoacyl-[acyl-carrier protein] + NADPH + H+ (R02767, EC 1.1.1.-). Catalysed by carbonyl reductase 4 / 3-oxoacyl-[acyl-carrier protein] reductase beta subunit: CBR4.
* (3R)-3-Hydroxyacyl-[acyl-carrier protein] <=> trans-2,3-Dehydroacyl-[acyl-carrier protein]. (3R)-3-Hydroxyacyl-[acyl-carrier protein] <=> trans-2,3-Dehydroacyl-[acyl-carrier protein] + H2O (R10208, EC 4.2.1.-). Catalysed by 3-hydroxyacyl-thioester dehydratase, animal type: HTD2.
* P1,P4-Bis(5'-xanthosyl) tetraphosphate <=> XTP. P1,P4-Bis(5'-xanthosyl) tetraphosphate + H2O <=> XTP + Xanthosine 5'-phosphate (R02805, EC 3.6.1.17). Catalysed by bis(5'-nucleosidyl)-tetraphosphatase: NUDT2.
* XTP <=> Xanthosine 5'-phosphate. XTP + H2O <=> Xanthosine 5'-phosphate + Diphosphate (R02720, EC 3.6.1.66). Catalysed by XTP/dITP diphosphohydrolase: ITPA.
* 21-Deoxycortisol <=> Cortisol. 21-Deoxycortisol + [Reduced NADPH---hemoprotein reductase] + Oxygen <=> Cortisol + [Oxidized NADPH---hemoprotein reductase] + H2O (R02838, EC 1.14.14.16). Catalysed by steroid 21-monooxygenase: CYP21A1.
* 5-Hydroxyindoleacetaldehyde <=> Serotonin. Serotonin + H2O + Oxygen <=> 5-Hydroxyindoleacetaldehyde + Ammonia + Hydrogen peroxide (R02908, EC 1.4.3.4). Catalysed by monoamine oxidase: MAOB, MAOA.
* Pantetheine <=> Pantetheine 4'-phosphate. ATP + Pantetheine <=> ADP + Pantetheine 4'-phosphate (R02971, EC 2.7.1.33). Catalysed by type II pantothenate kinase: PANK3, PANK2, PANK1.
* Pantetheine <=> Pantothenate. Pantetheine + H2O <=> Pantothenate + Cysteamine (R02973, EC 3.5.1.92). Catalysed by pantetheine hydrolase: PANTL (107056139), VNN2 (421702).
* Leukotriene B4 <=> Leukotriene A4. Leukotriene A4 + H2O <=> Leukotriene B4 (R03057, EC 3.3.2.6). Catalysed by leukotriene-A4 hydrolase: LTA4H (417918).
* Leukotriene A4 <=> 5(S)-HPETE. 5(S)-HPETE <=> Leukotriene A4 + H2O (R03058, EC 1.13.11.34). Catalysed by arachidonate 5-lipoxygenase: ALOX5 (423769).
* 5(S)-HPETE <=> Arachidonate. Arachidonate + Oxygen <=> 5(S)-HPETE (R01595, EC 1.13.11.34). Catalysed by arachidonate 5-lipoxygenase: ALOX5.
* 5(S)-HPETE <=> 5(S)-HETE. 2 Glutathione + 5(S)-HPETE <=> Glutathione disulfide + 5(S)-HETE + H2O (R07034, EC 1.11.1.12). Catalysed by phospholipid-hydroperoxide glutathione peroxidase: GPX4.
* Leukotriene C4 <=> Leukotriene A4. Leukotriene A4 + Glutathione <=> Leukotriene C4 (R03059, EC 4.4.1.20). Catalysed by leukotriene-C4 synthase: LTC4S (770619), LTC4SL (770665).
* 3-Mercaptolactate <=> Mercaptopyruvate. 3-Mercaptolactate + NAD+ <=> Mercaptopyruvate + NADH + H+ (R03104, EC 1.1.1.27). Catalysed by L-lactate dehydrogenase: LDHB, LDHA.
* N-Formyl-L-aspartate <=> L-Aspartate. N-Formyl-L-aspartate + H2O <=> Formate + L-Aspartate (R00526, EC 3.5.1.15). Catalysed by aspartoacylase: ASPA.
* 4-Trimethylammoniobutanal <=> 4-Trimethylammoniobutanoate. 4-Trimethylammoniobutanal + NAD+ + H2O <=> 4-Trimethylammoniobutanoate + NADH + H+ (R03283, EC 1.2.1.3, 1.2.1.47). Catalysed by aldehyde dehydrogenase (NAD+): ALDH3A2; aldehyde dehydrogenase family 9 member A1: ALDH9A1; aldehyde dehydrogenase family 7 member A1: ALDH7A1.
* 4-Trimethylammoniobutanoate <=> Carnitine. 4-Trimethylammoniobutanoate + 2-Oxoglutarate + Oxygen <=> Carnitine + Succinate + CO2 (R02397, EC 1.14.11.1). Catalysed by gamma-butyrobetaine dioxygenase: BBOX1 (426932).

This pathway is Metabolic pathways - Gallus gallus (chicken).
KEGG pathway gga01100
